AGORA2 Staphylococcus aureus A9781: Ubiquinone and other terpenoid-quinone biosynthesis
Organism: Staphylococcus aureus A9781
24 reactions and 12 genes.

- 4-hydroxybenzoate + all-trans-Octaprenyl diphosphate => 3-Octaprenyl-4-hydroxybenzoate + Diphosphate in the cytosol. Hydroxybenzoate octaprenyltransferase (EC 2.5.1.39), no gene assigned. MetaNetX MNXR55621.
- 3-Octaprenyl-4-hydroxybenzoate + H+ => 2-Octaprenylphenol + CO2 in the cytosol. Octaprenyl-hydroxybenzoate decarboxylase (EC 4.1.1.-), no gene assigned. MetaNetX MNXR3978.
- 2-Octaprenylphenol + 2 ATP + 3 H2O + NAD+ => 2-Octaprenyl-6-hydroxyphenol + 2 ADP + 3 H+ + NADH + 2 phosphate in the cytosol. 2-Octaprenylphenol hydroxylase (anaerobic), no gene assigned. MetaNetX MNXR3981.
- 2-Octaprenyl-6-hydroxyphenol + S-Adenosyl-L-methionine => 2-Octaprenyl-6-methoxyphenol + S-Adenosyl-L-homocysteine + H+ in the cytosol. 2-octaprenyl-6-hydroxyphenol methylase (EC 2.1.1.222, 2.1.1.64), no gene assigned. MetaNetX MNXR3953.
- 2-Octaprenyl-6-methoxyphenol + 2 ATP + 3 H2O + NAD+ => 2-Octaprenyl-6-methoxy-1,4-benzoquinol + 2 ADP + 3 H+ + NADH + 2 phosphate in the cytosol. 2-octaprenyl-6-methoxyphenol hydroxylase (anaerobic) (EC 1.14.13.-), no gene assigned.
- 2-Octaprenyl-6-methoxy-1,4-benzoquinol + S-Adenosyl-L-methionine => 2-Octaprenyl-3-methyl-6-methoxy- 1,4-benzoquinol + S-Adenosyl-L-homocysteine + H+ in the cytosol. 2-Octaprenyl-6-methoxy-benzoquinol methylase (EC 2.1.1.201), no gene assigned. MetaNetX MNXR69584.
- 2-Octaprenyl-3-methyl-6-methoxy- 1,4-benzoquinol + 2 ATP + 3 H2O + NAD+ => 2-Octaprenyl-3-methyl-5-hydroxy-6-methoxy-1,4-benzoquinol + 2 ADP + 3 H+ + NADH + 2 phosphate in the cytosol. 2-Octaprenyl-3-methyl-6-methoxy-1,4-benzoquinol hydroxylase (anaerobic) (EC 1.14.13.-), no gene assigned. MetaNetX MNXR69587.
- 2-Octaprenyl-3-methyl-5-hydroxy-6-methoxy-1,4-benzoquinol + S-Adenosyl-L-methionine => S-Adenosyl-L-homocysteine + H+ + Ubiquinol-8 in the cytosol. 3-Dimethylubiquinonol 3-methyltransferase (EC 2.1.1.64), no gene assigned. MetaNetX MNXR1632.
- S-Adenosyl-L-homocysteine + Menaquinol 7 + NADP+ => 2-Demethylmenaquinone 7 + S-Adenosyl-L-methionine + NADPH in the cytosol. S-adenosylmethione,2-demthylmenaquinone methyltransferase (menaquinone 7), no gene assigned. MetaNetX MNXR93929.
- 2-Demethylmenaquinone 7 + CO2 + NADH + Diphosphate => 1,4-Dihydroxy-2-naphthoate + all-trans-Heptaprenyl diphosphate + NAD+ in the cytosol. 1,4-dihydroxy-2-naphthoate polyprenyltransferase (EC 2.5.1.74), no gene assigned. MetaNetX MNXR79883.
- 1,4-Dihydroxy-2-naphthoate + all-trans-Octaprenyl diphosphate => 2-Demethylmenaquinone 8 + CO2 + H+ + Diphosphate in the cytosol. 1,4-dihydroxy-2-naphthoate octaprenyltransferase, encoded by 553596.3.2149.peg.
- 2-Demethylmenaquinone 8 + S-Adenosyl-L-methionine <=> S-Adenosyl-L-homocysteine + H+ + Menaquinone 8 in the cytosol. S-adenosylmethione:2-demthylmenaquinone methyltransferase (menaquinone 8), encoded by 553596.3.789.peg or 553596.3.2401.peg. MetaNetX MNXR68360.
- 1,4-Dihydroxy-2-naphthoate + H+ + all-trans-Octaprenyl diphosphate => 2-Demethylmenaquinol 8 + CO2 + Diphosphate in the cytosol. 1,4-dihydroxy-2-naphthoate octaprenyltransferase (EC 2.5.1.74), no gene assigned. MetaNetX MNXR55224.
- 2-Demethylmenaquinol 8 + S-Adenosyl-L-methionine => S-Adenosyl-L-homocysteine + H+ + Menaquinol 8 in the cytosol. S-adenosylmethione:2-demthylmenaquinole methyltransferase (menaquinone 8) (EC 2.1.1.163), no gene assigned. MetaNetX MNXR710.
- 2-Oxoglutarate + H+ + Isochorismate <=> 2-Succinyl-6-hydroxy-2,4-cyclohexadiene-1-carboxylate + CO2 + Pyruvate in the cytosol. 2 succinyl 6 hydroxy 2 4 cyclohexadiene 1 carboxylate synthase (EC 4.2.99.20, 2.2.1.9), no gene assigned. MetaNetX MNXR27537.
- 2-Succinyl-6-hydroxy-2,4-cyclohexadiene-1-carboxylate => H2O + o-Succinylbenzoate in the cytosol. O-succinylbenzoate-CoA synthase (EC 4.2.1.-), encoded by 553596.3.1056.peg. MetaNetX MNXR4945.
- ATP + CoA + o-Succinylbenzoate => AMP + Diphosphate + O-Succinylbenzoyl-CoA in the cytosol. o-succinylbenzoate-CoA ligase (EC 6.2.1.26), encoded by 553596.3.1057.peg. MetaNetX MNXR4944.
- H+ + O-Succinylbenzoyl-CoA => 1,4-Dihydroxy-2-naphthoyl-CoA + H2O in the cytosol. 1,4-dihydroxy-2-naphthoyl-CoA synthase, encoded by SAOG_RS14910.
- 1,4-Dihydroxy-2-naphthoyl-CoA + H2O => CoA + 1,4-Dihydroxy-2-naphthoate + H+ in the cytosol. 1,4-dihydroxy-2-naphthoyl-CoA hydrolase, encoded by 553596.3.2247.peg.
- O-Succinylbenzoyl-CoA => CoA + 1,4-Dihydroxy-2-naphthoate in the cytosol. naphthoate synthase (EC 4.1.3.36), encoded by 553596.3.2145.peg. MetaNetX MNXR3857.
- 4-hydroxybenzoate + Pyruvate <=> chorismate in the cytosol. 4-hydroxybenzoate:pyruvate ligase, reversible, no gene assigned.
- chorismate <=> Isochorismate in the cytosol. isochorismate synthase (EC 5.4.99.6), encoded by 553596.3.2148.peg. MetaNetX MNXR3070.
- 2-Oxoglutarate + H+ + Isochorismate => 2-Succinyl-5-enolpyruvyl-6-hydroxy-3-cyclohexene-1-carboxylate + CO2 in the cytosol. 2-succinyl-5-enolpyruvyl-6-hydroxy-3-cyclohexene-1-carboxylic-acid synthase (EC 2.2.1.9), encoded by 553596.3.2147.peg. MetaNetX MNXR57284.
- 2-Succinyl-5-enolpyruvyl-6-hydroxy-3-cyclohexene-1-carboxylate => 2-Succinyl-6-hydroxy-2,4-cyclohexadiene-1-carboxylate + Pyruvate in the cytosol. 2-succinyl-6-hydroxy-2,4-cyclohexadiene-1-carboxylate synthase (EC 4.2.99.20), encoded by 553596.3.2146.peg or 553596.3.2544.peg. MetaNetX MNXR57288.